One subsystem of iECUMN_1333 (pascalaldo/bigg_models_data), a genome-scale metabolic model of an organism or community that the file does not name: 4 reactions and 4 genes.
The model file names no subsystems; reactions are grouped by the subsystem or pathway that their identifiers have in BiGG, VMH, KEGG or MetaCyc, so a group may be only a fragment of its pathway.

- 2 Glyoxylate + H+ => 2-Hydroxy-3-oxopropanoate + CO2 in the cytosol. glyoxalate carboligase (EC 4.1.1.47), encoded by ECUMN_0548.
- ATP + (R)-Glycerate => 3-Phospho-D-glycerate + ADP + H+ in the cytosol. glycerate kinase (EC 2.7.1.31), encoded by ECUMN_0554.
- Glyoxylate + H+ + NADH => Glycolate + NAD+ in the cytosol. Glycolate dehydrogenase (NAD) (EC 1.1.1.26, 1.1.1.29, 1.1.1.79), encoded by ECUMN_4065 or ECUMN_1207.
- Glyoxylate + H+ + NADPH => Glycolate + NADP+ in the cytosol. Glycolate dehydrogenase (NADP) (EC 1.1.1.79), encoded by ECUMN_1207 or ECUMN_4065.

Subsystem: Glyoxylate Metabolism